# Nitrogen cycle - Ferroglobus placidus
KEGG pathway fpl01310
Organism: Ferroglobus placidus (Prokaryotes > Archaea > Methanobacteriota > Ferroglobus)
Genes are placed on KEGG's reference pathway by orthology. The organism may not use every step.
Class: Pathway map

## Denitrification, nitrate => nitrogen (module M00529, partly present)
1. Nitrate => Nitrite. Nitrite + Acceptor + H2O <=> Nitrate + Reduced acceptor (R00798, EC 1.7.99.-). Catalysed by nitrate reductase / nitrite oxidoreductase, alpha subunit: Ferp_0311; nitrate reductase / nitrite oxidoreductase, beta subunit: Ferp_0312; nitrate reductase gamma subunit: Ferp_0314.
2. Nitrite => Nitric oxide. Reaction R00783 or R00785. No gene is listed for this step.
3. Nitric oxide => Nitrous oxide. 2 Nitric oxide + 2 Ferrocytochrome c + 2 H+ <=> Nitrous oxide + 2 Ferricytochrome c + H2O (R00294, EC 1.7.2.5). Catalysed by nitric oxide reductase subunit C: Ferp_1341; nitric oxide reductase subunit B: Ferp_1340.
4. Nitrous oxide => Nitrogen. Nitrogen + 2 Ferricytochrome c + H2O <=> Nitrous oxide + 2 Ferrocytochrome c + 2 H+ (R02804, EC 1.7.2.4). Catalysed by nitrous-oxide reductase: Ferp_0128.

## Further reactions
* Hydroxylamine => Nitrite. Hydroxylamine + H2O + 4 Ferricytochrome c <=> Nitrite + 4 Ferrocytochrome c + 5 H+ (R10164, EC 1.7.2.6). Catalysed by hydroxylamine dehydrogenase: Ferp_0649, Ferp_0711, Ferp_1198.
* Nitrate => Nitrite. Nitrate + Hydroquinone <=> Nitrite + Quinone + H2O (R09497, EC 1.7.5.1). Catalysed by nitrate reductase / nitrite oxidoreductase, alpha subunit: Ferp_0311; nitrate reductase / nitrite oxidoreductase, beta subunit: Ferp_0312; nitrate reductase gamma subunit: Ferp_0314.
